One subsystem of Path2Models BMID000000141452, a genome-scale metabolic model of Desulfovibrio salexigens (strain ATCC 14822 / DSM 2638 / NCIB 8403 / VKM B-1763): 9 reactions and 17 genes.
The model assigns no subsystems; reactions are grouped by the KEGG pathway of their KEGG reaction, so a group may be only a fragment of its pathway. Arrows are two-way because the pipeline did not curate directions.

reaction | equation | compartment | EC | gene rule | PMID
Hydrogen selenide:NADP+ oxidoreductase | 2 H(+) + 3 H2O + 3 NADP(+) + hydrogen selenide ⇌ 5 H(+) + selenous acid + 3 NADPH | intracellular | 1.8.1.2, 1.8.1.9 | Desal_0408 or Desal_1363 or Desal_1745 or Desal_1818 or Desal_3739 | -
R09367 | H(+) + selenous acid + 4 glutathione ⇌ glutathione disulfide(2-) + 3 H2O + selenodiglutathione(2-) | intracellular | - | - | -
ATP:selenide, water phosphotransferase | H2O + ATP + hydrogen selenide ⇌ H(+) + selenophosphate + AMP + phosphate | intracellular | 2.7.9.3 | Desal_0640 or MetaCyc_GHES_648_MONOMER | -
selenophosphate:L-seryl-tRNASec selenium transferase | H(+) + phosphate + L-selenocysteinyl-tRNA(Sec) ⇌ selenophosphate + L-seryl-tRNA(Sec) | intracellular | 2.9.1.1 | Desal_2187 or MetaCyc_GHES_2230_MONOMER | -
ATP:selenate adenylyltransferase | 2 H(+) + selenic acid + ATP ⇌ 2 H(+) + diphosphate(3-) + adenosine 5'-phosphoselenate | intracellular | 2.7.7.4 | Desal_0228 or MetaCyc_GHES_235_MONOMER | -
Selenomethionine:tRNAMet ligase (AMP-forming) | diphosphate(3-) + AMP + Sem-tRNA(Met) ⇌ L-selenomethionine + ATP + tRNA(Met) | intracellular | 6.1.1.10 | Desal_2176 | -
5-methyltetrahydropteroyltri-L-glutamate:L-selenohomocysteine Se-methyltransferase | 5 H(+) + L-selenomethionine + tetrahydropteroyltri-L-glutamate(4-) ⇌ 5 H(+) + selenohomocysteine + 5-methyltetrahydropteroyltri-L-glutamate(4-) | intracellular | 2.1.1.13, 2.1.1.14 | Desal_0813 or Desal_3661 or MetaCyc_GHES_823_MONOMER | -
Selenocystathionine L-homocysteine-lyase (deaminating) | 2 H(+) + NH4(+) + pyruvate + selenohomocysteine ⇌ 2 H(+) + L-selenocystathionine + H2O | intracellular | 4.4.1.8 | Desal_0808 or MetaCyc_GHES_818_MONOMER | -
methaneselenol:NADP+ oxidoreductase | 2 H2O + 2 NADP(+) + methylselenol ⇌ 2 H(+) + Methylselenic acid + 2 NADPH | intracellular | 1.8.1.9 | Desal_0408 or Desal_1363 or Desal_1745 or Desal_1818 or Desal_3739 | -

Genes: Desal_0408, Desal_1363, Desal_1745, Desal_1818, Desal_3739, Desal_0640, MetaCyc_GHES_648_MONOMER, Desal_2176, Desal_0228, MetaCyc_GHES_235_MONOMER, Desal_2187, MetaCyc_GHES_2230_MONOMER, Desal_0808, MetaCyc_GHES_818_MONOMER, Desal_0813, Desal_3661, MetaCyc_GHES_823_MONOMER

Subsystem: Selenocompound metabolism